De Novo Triacylglycerol Biosynthesis TG(18:1(9Z)/20:1(11Z)/18:3(6Z,9Z,12Z)) (PW137619)

Organism: Mus musculus
Category: Metabolic
Propagated by homology from PW023180

Summary
A triglyceride (TG, triacylglycerol, TAG, or triacylglyceride) is an ester derived from glycerol and three fatty acids. Triglycerides are the main constituents of body fat in humans and other animals, as well as vegetable fat. They are also present in the blood to enable the bidirectional transference of adipose fat and blood glucose from the liver, and are a major component of human skin oils. (Wikipedia) De novo biosynthesis of triglycerides is also known as the phosphatidic acid pathway, and it is mainly associated with the liver and adipose tissue. All membrane-localized enzymes are coloured dark green in the image. First, dihydroxyacetone phosphate (or glycerone phosphate) from glycolysis is used by the cytosolic enzyme glycerol-3-phosphate dehydrogenase [NAD(+)] to synthesize sn-glycerol 3-phosphate. Second, the mitochondrial outer membrane enzyme glycerol-3-phosphate acyltransferase esterifies an acyl-group to the sn-1 position of sn-glycerol 3-phosphate to form 1-acyl-sn-glycerol 3-phosphate (lysophosphatidic acid or LPA). The next three steps are localized to the endoplasmic reticulum membrane. The enzyme 1-acyl-sn-glycerol-3-phosphate acyltransferase converts LPA into phosphatidic acid (1,2-diacyl-sn-glycerol 3-phosphate) by esterifying an acyl-group to the sn-2 position of the glycerol backbone. Next, magnesium-dependent phosphatidate phosphatase catalyzes the conversion of phosphatidic acid into diacylglycerol. Last, the enzyme diacylglycerol O-acyltransferase synthesizes triacylglycerol from diacylglycerol and a fatty acyl-CoA.

Proteins
Glycerol-3-phosphate dehydrogenase [NAD(+)], cytoplasmic (Gpd1, P13707); Glycerol-3-phosphate dehydrogenase [NAD(+)], cytoplasmic (Gpd1, Q5DTS5); Glycerol-3-phosphate acyltransferase; 1-acyl-sn-glycerol-3-phosphate acyltransferase

Genes in the diagram
Gpam, Agpat1, Lpin1, Dgat1

Metabolites
Coenzyme A; DG(18:1(9Z)/20:1(11Z)/0:0); Dihydroxyacetone phosphate; Glycerol 3-phosphate; Gondoyl-CoA; Hydrogen Ion; LysoPA(18:1(9Z)/0:0); NAD; NADH; Oleoyl-CoA; PA(18:1(9Z)/20:1(11Z)); Phosphate; TG(18:1(9Z)/20:1(11Z)/18:3(6Z,9Z,12Z)); Water; γ-Linolenoyl-CoA

Reactions among these elements
1. Dihydroxyacetone phosphate + NADH => Glycerol 3-phosphate + NAD; catalysed by Glycerol-3-phosphate dehydrogenase [NAD(+)], cytoplasmic (Gpd1)
2. Oleoyl-CoA + Glycerol 3-phosphate => Coenzyme A + LysoPA(18:1(9Z)/0:0); catalysed by Glycerol-3-phosphate acyltransferase (Gpam), glycerol-3-phosphate acyltransferase
3. LysoPA(18:1(9Z)/0:0) + Gondoyl-CoA => Coenzyme A + PA(18:1(9Z)/20:1(11Z)); catalysed by 1-Acyl-sn-glycerol-3-phosphate acyltransferase (Agpat2)
4. PA(18:1(9Z)/20:1(11Z)) + Water => DG(18:1(9Z)/20:1(11Z)/0:0) + Phosphate; catalysed by Phosphatidate phosphatase (Lpin1)
5. DG(18:1(9Z)/20:1(11Z)/0:0) + γ-Linolenoyl-CoA => TG(18:1(9Z)/20:1(11Z)/18:3(6Z,9Z,12Z)) + Coenzyme A; catalysed by Diacylglycerol O-acyltransferase